One subsystem of Ec_iAF1260 (abdoudesouki/ccFBApy), a genome-scale metabolic model of Escherichia coli str. K-12 substr. MG1655: 248 reactions and 7 genes (part 1 of 2).
The model file names no subsystems; reactions are grouped by the subsystem or pathway that their identifiers have in BiGG, VMH, KEGG or MetaCyc, so a group may be only a fragment of its pathway.

- R Propane 1 2 diol [extracellular] <-> R Propane 1 2 diol [periplasm]. R Propane 1 2 diol transport via diffusion extracellular to periplasm, encoded by phoE [b0241] or ompF [b0929] or ompN [b1377] or ompC [b2215].
- S Propane 1 2 diol [extracellular] <-> S Propane 1 2 diol [periplasm]. S Propane 1 2 diol transport via diffusion extracellular to periplasm, encoded by phoE [b0241] or ompF [b0929] or ompN [b1377] or ompC [b2215].
- 2 3 Cyclic AMP [extracellular] <-> 2 3 Cyclic AMP [periplasm]. 23cAMP transport via diffusion extracellular to periplasm, encoded by phoE [b0241] or ompF [b0929] or ompN [b1377] or ompC [b2215].
- 2 3 Cyclic CMP [extracellular] <-> 2 3 Cyclic CMP [periplasm]. 23cCMP transport via diffusion extracellular to periplasm, encoded by phoE [b0241] or ompF [b0929] or ompN [b1377] or ompC [b2215].
- 2 3 Cyclic GMP [extracellular] <-> 2 3 Cyclic GMP [periplasm]. 23cGMP transport via diffusion extracellular to periplasm, encoded by phoE [b0241] or ompF [b0929] or ompN [b1377] or ompC [b2215].
- 2 3 Cyclic UMP [extracellular] <-> 2 3 Cyclic UMP [periplasm]. 23cUMP transport via diffusion extracellular to periplasm, encoded by phoE [b0241] or ompF [b0929] or ompN [b1377] or ompC [b2215].
- 2 3 diaminopropionate [extracellular] <-> 2 3 diaminopropionate [periplasm]. 2 3 diaminopropionate transport via diffusion, encoded by phoE [b0241] or ompF [b0929] or ompN [b1377] or ompC [b2215].
- meso 2 6 Diaminoheptanedioate [extracellular] <-> meso 2 6 Diaminoheptanedioate [periplasm]. meso 2 6 Diaminoheptanedioate transport via diffusion extracellular to periplasm, encoded by phoE [b0241] or ompF [b0929] or ompN [b1377] or ompC [b2215].
- 3 4 Dihydroxyphenylacetaldehyde [extracellular] <-> 3 4 Dihydroxyphenylacetaldehyde [periplasm]. dihydroxyphenylacetaldehyde transport via diffusion extracellular to periplasm, encoded by phoE [b0241] or ompF [b0929] or ompN [b1377] or ompC [b2215].
- 3 AMP [extracellular] <-> 3 AMP [periplasm]. 3AMP transport via diffusion extracellular to periplasm, encoded by phoE [b0241] or ompF [b0929] or ompN [b1377] or ompC [b2215].
- 3 cmp [extracellular] <-> 3 cmp [periplasm]. 3CMP transport via diffusion extracellular to periplasm, encoded by phoE [b0241] or ompF [b0929] or ompN [b1377] or ompC [b2215].
- 3 GMP [extracellular] <-> 3 GMP [periplasm]. 3GMP transport via diffusion extracellular to periplasm, encoded by phoE [b0241] or ompN [b1377] or ompC [b2215] or ompF [b0929].
- L alanine D glutamate meso 2 6 diaminoheptanedioate [extracellular] <-> L alanine D glutamate meso 2 6 diaminoheptanedioate [periplasm]. LalaDgluMdap tripeptide transport via diffusion extracellular to periplasm, encoded by phoE [b0241] or ompF [b0929] or ompN [b1377] or ompC [b2215].
- 3 UMP [extracellular] <-> 3 UMP [periplasm]. 3UMP transport via diffusion extracellular to periplasm, encoded by phoE [b0241] or ompF [b0929] or ompN [b1377] or ompC [b2215].
- 4 Hydroxyphenylacetaldehyde [extracellular] <-> 4 Hydroxyphenylacetaldehyde [periplasm]. 4 hydroxyphenylacetaldehyde transport via diffusion extracellular to periplasm, encoded by phoE [b0241] or ompF [b0929] or ompN [b1377] or ompC [b2215].
- L alanine D glutamate meso 2 6 diaminoheptanedioate D alanine [extracellular] <-> L alanine D glutamate meso 2 6 diaminoheptanedioate D alanine [periplasm]. LalaDgluMdapDala pentapeptide transport via diffusion extracellular to periplasm, encoded by phoE [b0241] or ompF [b0929] or ompN [b1377] or ompC [b2215].
- 5 Dehydro D gluconate [extracellular] <-> 5 Dehydro D gluconate [periplasm]. 5 Dehydro D gluconate transport via diffusion extracellular to periplasm, encoded by phoE [b0241] or ompN [b1377] or ompF [b0929] or ompC [b2215].
- 4 Aminobutanoate [extracellular] <-> 4 Aminobutanoate [periplasm]. 4 aminobutyrate transport via diffusion extracellular to periplasm, encoded by phoE [b0241] or ompF [b0929] or ompN [b1377] or ompC [b2215].
- Acetoacetate [extracellular] <-> Acetoacetate [periplasm]. acetoacetate transport via diffusion extracellular to periplasm, encoded by phoE [b0241] or ompF [b0929] or ompN [b1377] or ompC [b2215].
- Acetaldehyde [extracellular] <-> Acetaldehyde [periplasm]. acetaldehyde transport via diffusion extracellular to periplasm, encoded by phoE [b0241] or ompF [b0929] or ompN [b1377] or ompC [b2215].
- N Acetyl D galactosamine 1 phosphate [extracellular] <-> N Acetyl D galactosamine 1 phosphate [periplasm]. N acetyl D galactosamine 1 phosphate transport via diffusion extracellular to periplasm, encoded by phoE [b0241] or ompF [b0929] or ompN [b1377] or ompC [b2215].
- N Acetyl D galactosamine [extracellular] <-> N Acetyl D galactosamine [periplasm]. N acetyl D galactosamine transport via diffusion extracellular to periplasm, encoded by phoE [b0241] or ompF [b0929] or ompN [b1377] or ompC [b2215].
- N Acetyl D glucosamine 1 phosphate [extracellular] <-> N Acetyl D glucosamine 1 phosphate [periplasm]. N acetyl D glucosamine 1 phosphate transport via diffusion extracellular to periplasm, encoded by phoE [b0241] or ompF [b0929] or ompN [b1377] or ompC [b2215].
- N Acetyl D glucosamine [extracellular] <-> N Acetyl D glucosamine [periplasm]. N Acetyl D glucosamine transport via diffusion extracellular to periplasm, encoded by phoE [b0241] or ompF [b0929] or ompN [b1377] or ompC [b2215].
- N Acetyl D mannosamine [extracellular] <-> N Acetyl D mannosamine [periplasm]. N acetyl D mannosamine transport via diffusion extracellular to periplasm, encoded by ompC [b2215] or phoE [b0241] or ompF [b0929] or ompN [b1377].
- N Acetylmuramate [extracellular] -> N Acetylmuramate [periplasm]. N acetylmuramate transport via diffusion extracellular to periplasm, encoded by phoE [b0241] or ompF [b0929] or ompN [b1377] or ompC [b2215].
- O Acetyl L serine [extracellular] <-> O Acetyl L serine [periplasm]. O Acetyl L serine transport via diffusion extracellular to periplasm, encoded by phoE [b0241] or ompF [b0929] or ompN [b1377] or ompC [b2215].
- Acetate [extracellular] <-> Acetate [periplasm]. Acetate transport via diffusion extracellular to periplasm, encoded by phoE [b0241] or ompF [b0929] or ompN [b1377] or ompC [b2215].
- Adenine [extracellular] <-> Adenine [periplasm]. adenine transport via diffusion extracellular to periplasm, encoded by phoE [b0241] or ompF [b0929] or ompN [b1377] or ompC [b2215].
- Agmatine [extracellular] <-> Agmatine [periplasm]. agmatine transport via diffusion extracellular to periplasm, encoded by phoE [b0241] or ompF [b0929] or ompN [b1377] or ompC [b2215].
- 2 Oxoglutarate [extracellular] <-> 2 Oxoglutarate [periplasm]. alpha ketoglutarate transport via diffusion extracellular to periplasm, encoded by phoE [b0241] or ompF [b0929] or ompN [b1377] or ompC [b2215].
- D Alanyl D alanine [extracellular] <-> D Alanyl D alanine [periplasm]. D alanyl D alanine DalaDala transport via diffusion extracellular to periplasm, encoded by phoE [b0241] or ompF [b0929] or ompN [b1377] or ompC [b2215].
- L Alanine [extracellular] <-> L Alanine [periplasm]. L alanine transport via diffusion extracellular to periplasm, encoded by phoE [b0241] or ompF [b0929] or ompN [b1377] or ompC [b2215].
- Allantoin [extracellular] <-> Allantoin [periplasm]. allantoin transport via diffusion extracellular to periplasm, encoded by phoE [b0241] or ompF [b0929] or ompN [b1377] or ompC [b2215].
- D Allose [extracellular] <-> D Allose [periplasm]. Allose transport via diffusion extracellular to periplasm, encoded by phoE [b0241] or ompF [b0929] or ompN [b1377] or ompC [b2215].
- AMP [extracellular] <-> AMP [periplasm]. AMP transport via diffusion extracellular to periplasm, encoded by ompF [b0929] or ompN [b1377] or ompC [b2215] or phoE [b0241].
- N Acetyl D glucosamine anhydrous N Acetylmuramic acid [extracellular] <-> N Acetyl D glucosamine anhydrous N Acetylmuramic acid [periplasm]. GlcNAc anhMurNAc transport via diffusion extracellular to periplasm, encoded by phoE [b0241] or ompF [b0929] or ompN [b1377] or ompC [b2215].
- L Arabinose [extracellular] <-> L Arabinose [periplasm]. L arabinose transport via diffusion extracellular to periplasm, encoded by phoE [b0241] or ompF [b0929] or ompN [b1377] or ompC [b2215].
- L Arginine [extracellular] <-> L Arginine [periplasm]. L arginine transport via diffusion extracellular to periplasm, encoded by phoE [b0241] or ompF [b0929] or ompN [b1377] or ompC [b2215].
- L Ascorbate [extracellular] <-> L Ascorbate [periplasm]. L ascorbate transport via diffusion extracellular to periplasm, encoded by phoE [b0241] or ompF [b0929] or ompN [b1377] or ompC [b2215].
- L Asparagine [extracellular] <-> L Asparagine [periplasm]. L asparagine transport via diffusion extracellular to periplasm, encoded by phoE [b0241] or ompF [b0929] or ompN [b1377] or ompC [b2215].
- arsenite [extracellular] <-> arsenite [periplasm]. arsenite transport via diffusion extracellular to periplasm, encoded by phoE [b0241] or ompF [b0929] or ompN [b1377] or ompC [b2215].
- L Aspartate [extracellular] <-> L Aspartate [periplasm]. L aspartate transport via diffusion extracellular to periplasm, encoded by phoE [b0241] or ompF [b0929] or ompN [b1377] or ompC [b2215].
- beta Alanine [extracellular] <-> beta Alanine [periplasm]. beta alanine transport via diffusion extracellular to periplasm, encoded by phoE [b0241] or ompF [b0929] or ompN [b1377] or ompC [b2215].
- butanesulfonate [extracellular] <-> butanesulfonate [periplasm]. butanesulfonate transport via diffusion extracellular to periplasm, encoded by phoE [b0241] or ompF [b0929] or ompN [b1377] or ompC [b2215].
- Butyrate n C40 [extracellular] <-> Butyrate n C40 [periplasm]. Butyrate transport via diffusion extracellular to periplasm, encoded by phoE [b0241] or ompF [b0929] or ompN [b1377] or ompC [b2215].
- Calcium [extracellular] <-> Calcium [periplasm]. calcium Ca2 transport via diffusion extracellular to periplasm (EC 3.6.3.8), encoded by phoE [b0241] or ompF [b0929] or ompN [b1377] or ompC [b2215].
- Cadmium [extracellular] <-> Cadmium [periplasm]. cadmium Cd2 transport via diffusion extracellular to periplasm, encoded by phoE [b0241] or ompF [b0929] or ompN [b1377] or ompC [b2215].
- Cys Gly [extracellular] <-> Cys Gly [periplasm]. L Cysteinylglycine transport via diffusion extracellular to periplasm, encoded by phoE [b0241] or ompF [b0929] or ompN [b1377] or ompC [b2215].
- Choline [extracellular] <-> Choline [periplasm]. choline transport via diffusion extracellular to periplasm, encoded by phoE [b0241] or ompF [b0929] or ompN [b1377] or ompC [b2215].
- Citrate [extracellular] <-> Citrate [periplasm]. citrate transport via diffusion extracellular to periplasm, encoded by phoE [b0241] or ompF [b0929] or ompN [b1377] or ompC [b2215].
- Chloride [extracellular] <-> Chloride [periplasm]. chloride Cl 1 transport via diffusion extracellular to periplasm, encoded by phoE [b0241] or ompF [b0929] or ompN [b1377] or ompC [b2215].
- CMP [extracellular] <-> CMP [periplasm]. CMP transport via diffusion extracellular to periplasm, encoded by phoE [b0241] or ompF [b0929] or ompN [b1377] or ompC [b2215].
- CO2 [extracellular] <-> CO2 [periplasm]. CO2 transport via diffusion extracellular to periplasm, encoded by phoE [b0241] or ompF [b0929] or ompN [b1377] or ompC [b2215].
- Co2 [extracellular] <-> Co2 [periplasm]. cobalt Co2 transport via diffusion extracellular to periplasm, encoded by phoE [b0241] or ompF [b0929] or ompN [b1377] or ompC [b2215].
- L Carnitine [extracellular] <-> L Carnitine [periplasm]. L carnitine transport via diffusion extracellular to periplasm, encoded by phoE [b0241] or ompF [b0929] or ompN [b1377] or ompC [b2215].
- Cytosine [extracellular] <-> Cytosine [periplasm]. cytosine transport via diffusion extracellular to periplasm, encoded by phoE [b0241] or ompF [b0929] or ompN [b1377] or ompC [b2215].
- Cu2 [extracellular] <-> Cu2 [periplasm]. copper Cu2 transport via diffusion extracellular to periplasm, encoded by ompC [b2215] or phoE [b0241] or ompF [b0929] or ompN [b1377].
- Cu [extracellular] <-> Cu [periplasm]. copper Cu1 transport via diffusion extracellular to periplasm, encoded by phoE [b0241] or ompF [b0929] or ompN [b1377] or ompC [b2215].
- Hydrogen cyanide CHN [extracellular] <-> Hydrogen cyanide CHN [periplasm]. Cyanide transport via diffusion extracellular to periplasm, encoded by phoE [b0241] or ompF [b0929] or ompN [b1377] or ompC [b2215].
- Cyanate CNO [extracellular] <-> Cyanate CNO [periplasm]. Cyanate transport via diffusion extracellular to periplasm, encoded by phoE [b0241] or ompF [b0929] or ompN [b1377] or ompC [b2215].
- D Cysteine [extracellular] <-> D Cysteine [periplasm]. D cysteine transport via diffusion extracellular to periplasm, encoded by phoE [b0241] or ompF [b0929] or ompN [b1377] or ompC [b2215].
- L Cysteine [extracellular] <-> L Cysteine [periplasm]. L cysteine transport via diffusion extracellular to periplasm, encoded by phoE [b0241] or ompF [b0929] or ompN [b1377] or ompC [b2215].
- Cytidine [extracellular] <-> Cytidine [periplasm]. cytidine transport via diffusion extracellular to periplasm, encoded by phoE [b0241] or ompF [b0929] or ompN [b1377] or ompC [b2215].
- D Alanine [extracellular] <-> D Alanine [periplasm]. D Alanine transport via diffusion extracellular to periplasm, encoded by phoE [b0241] or ompF [b0929] or ompN [b1377] or ompC [b2215].
- dAMP [extracellular] <-> dAMP [periplasm]. dAMP transport via diffusion extracellular to periplasm, encoded by phoE [b0241] or ompF [b0929] or ompN [b1377] or ompC [b2215].
- 1 5 Diaminopentane [extracellular] <-> 1 5 Diaminopentane [periplasm]. 1 5 Diaminopentane transport via diffusion extracellular to periplasm, encoded by phoE [b0241] or ompF [b0929] or ompN [b1377] or ompC [b2215].
- Decanoate n C100 [extracellular] <-> Decanoate n C100 [periplasm]. Decanoate transport via diffusion extracellular to periplasm, encoded by phoE [b0241] or ompF [b0929] or ompN [b1377] or ompC [b2215].
- dCMP [extracellular] <-> dCMP [periplasm]. dCMP transport via diffusion extracellular to periplasm, encoded by phoE [b0241] or ompF [b0929] or ompN [b1377] or ompC [b2215].
- 2 Dehydro 3 deoxy D gluconate [extracellular] <-> 2 Dehydro 3 deoxy D gluconate [periplasm]. 2 dehydro 3 deoxy D gluconate transport via diffusion extracellular to periplasm, encoded by phoE [b0241] or ompF [b0929] or ompN [b1377] or ompC [b2215].
- dGMP [extracellular] <-> dGMP [periplasm]. dGMP transport via diffusion extracellular to periplasm, encoded by phoE [b0241] or ompF [b0929] or ompN [b1377] or ompC [b2215].
- Deoxyguanosine [extracellular] <-> Deoxyguanosine [periplasm]. deoxyguanosine transport via diffusion extracellular to periplasm, encoded by phoE [b0241] or ompF [b0929] or ompN [b1377] or ompC [b2215].
- Dihydroxyacetone [extracellular] <-> Dihydroxyacetone [periplasm]. Dihydroxyacetone transport via diffusion extracellular to periplasm, encoded by phoE [b0241] or ompF [b0929] or ompN [b1377] or ompC [b2215].
- dIMP [extracellular] <-> dIMP [periplasm]. dIMP transport via diffusion extracellular to periplasm, encoded by phoE [b0241] or ompF [b0929] or ompN [b1377] or ompC [b2215].
- Deoxyinosine [extracellular] <-> Deoxyinosine [periplasm]. deoxyinosine transport via diffusion extracellular to periplasm, encoded by phoE [b0241] or ompF [b0929] or ompN [b1377] or ompC [b2215].
- Dimethyl sulfoxide [extracellular] <-> Dimethyl sulfoxide [periplasm]. Dimethyl sulfoxide transport via diffusion extracellular to periplasm, encoded by phoE [b0241] or ompF [b0929] or ompN [b1377] or ompC [b2215].
- Dimethyl sulfide [extracellular] <-> Dimethyl sulfide [periplasm]. Dimethyl sulfide transport via diffusion extracellular to periplasm, encoded by phoE [b0241] or ompF [b0929] or ompN [b1377] or ompC [b2215].
- Dopamine [extracellular] <-> Dopamine [periplasm]. dopamine transport via diffusion extracellular to periplasm, encoded by phoE [b0241] or ompF [b0929] or ompN [b1377] or ompC [b2215].
- D Serine [extracellular] <-> D Serine [periplasm]. D serine transport via diffusion extracellular to periplasm, encoded by phoE [b0241] or ompF [b0929] or ompN [b1377] or ompC [b2215].
- dTMP [extracellular] <-> dTMP [periplasm]. dTMP transport via diffusion extracellular to periplasm, encoded by phoE [b0241] or ompF [b0929] or ompN [b1377] or ompC [b2215].
- dUMP [extracellular] <-> dUMP [periplasm]. dUMP transport via diffusion extracellular to periplasm, encoded by phoE [b0241] or ompF [b0929] or ompN [b1377] or ompC [b2215].
- D Lactate [extracellular] <-> D Lactate [periplasm]. D lactate transport via diffusion extracellular to periplasm, encoded by phoE [b0241] or ompF [b0929] or ompN [b1377] or ompC [b2215].
- Ethanolamine [extracellular] <-> Ethanolamine [periplasm]. ethanolamine transport via diffusion extracellular, encoded by phoE [b0241] or ompF [b0929] or ompN [b1377] or ompC [b2215].
- ethanesulfonate [extracellular] <-> ethanesulfonate [periplasm]. ethanesulfonate transport via diffusion extracellular to periplasm, encoded by phoE [b0241] or ompF [b0929] or ompN [b1377] or ompC [b2215].
- Ethanol [extracellular] <-> Ethanol [periplasm]. ethanol transport via diffusion extracellular to periplasm, encoded by phoE [b0241] or ompF [b0929] or ompN [b1377] or ompC [b2215].
- D Fructose 6 phosphate [extracellular] <-> D Fructose 6 phosphate [periplasm]. fructose 6 phosphate transport via diffusion extracellular to periplasm, encoded by phoE [b0241] or ompF [b0929] or ompN [b1377] or ompC [b2215].
- Formaldehyde [extracellular] <-> Formaldehyde [periplasm]. formaldehyde transport via diffusion extracellular to periplasm, encoded by phoE [b0241] or ompF [b0929] or ompN [b1377] or ompC [b2215].
- Fe2 [extracellular] <-> Fe2 [periplasm]. iron II transport via diffusion extracellular to periplasm, encoded by phoE [b0241] or ompF [b0929] or ompN [b1377] or ompC [b2215].
- Fe3 [extracellular] <-> Fe3 [periplasm]. iron III transport via diffusion extracellular to periplasm, encoded by phoE [b0241] or ompF [b0929] or ompN [b1377] or ompC [b2215].
- Formate [extracellular] <-> Formate [periplasm]. formate transport via diffusion extracellular to periplasm, encoded by phoE [b0241] or ompF [b0929] or ompN [b1377] or ompC [b2215].
- fructoselysine [extracellular] <-> fructoselysine [periplasm]. fructoselysine transporter via diffusion extracellular, encoded by phoE [b0241] or ompF [b0929] or ompN [b1377] or ompC [b2215].
- D Fructuronate [extracellular] <-> D Fructuronate [periplasm]. D fructuronate transport via diffusion extracellular, encoded by phoE [b0241] or ompF [b0929] or ompN [b1377] or ompC [b2215].
- D Fructose [extracellular] <-> D Fructose [periplasm]. D fructose transport via diffusion extracellular to periplasm, encoded by phoE [b0241] or ompF [b0929] or ompN [b1377] or ompC [b2215].
- L Fucose [extracellular] <-> L Fucose [periplasm]. L fucose transport via diffusion extracellular to periplasm, encoded by phoE [b0241] or ompF [b0929] or ompN [b1377] or ompC [b2215].
- Fumarate [extracellular] <-> Fumarate [periplasm]. Fumarate transport via diffusion extracellular to periplasm, encoded by phoE [b0241] or ompF [b0929] or ompN [b1377] or ompC [b2215].
- D Glucose 1 phosphate [extracellular] <-> D Glucose 1 phosphate [periplasm]. D glucose 1 phosphate transport via diffusion, encoded by phoE [b0241] or ompF [b0929] or ompN [b1377] or ompC [b2215].
- sn Glycero 3 phosphocholine [extracellular] <-> sn Glycero 3 phosphocholine [periplasm]. glycero 3 phosphocholine transport via diffusion extracellular to periplasm, encoded by phoE [b0241] or ompF [b0929] or ompN [b1377] or ompC [b2215].
- sn Glycero 3 phosphoethanolamine [extracellular] <-> sn Glycero 3 phosphoethanolamine [periplasm]. glycero 3 phosphoethanolamine transport via diffusion extracellular to periplasm, encoded by phoE [b0241] or ompF [b0929] or ompN [b1377] or ompC [b2215].
- Glycerophosphoglycerol [extracellular] <-> Glycerophosphoglycerol [periplasm]. glycerophoglycerol transport via diffusion extracellular to periplasm, encoded by phoE [b0241] or ompF [b0929] or ompN [b1377] or ompC [b2215].
- sn Glycero 3 phospho 1 inositol [extracellular] <-> sn Glycero 3 phospho 1 inositol [periplasm]. glycero 3 phospho 1 inositol transport via diffusion extracellular to periplasm, encoded by phoE [b0241] or ompF [b0929] or ompN [b1377] or ompC [b2215].
- Glycerophosphoserine [extracellular] <-> Glycerophosphoserine [periplasm]. glycerophosphserine transport via diffusion extracellular to periplasm, encoded by phoE [b0241] or ompF [b0929] or ompN [b1377] or ompC [b2215].
- D Glucose 6 phosphate [extracellular] <-> D Glucose 6 phosphate [periplasm]. glucose 6 phosphate transport via diffusion extracellular to periplasm, encoded by phoE [b0241] or ompF [b0929] or ompN [b1377] or ompC [b2215].
- alpha D Galactose 1 phosphate [extracellular] <-> alpha D Galactose 1 phosphate [periplasm]. D galactose 1 phosphate transport via diffusion extracellular to periplasm, encoded by phoE [b0241] or ompF [b0929] or ompN [b1377] or ompC [b2215].
- beta D Galactose [extracellular] <-> beta D Galactose [periplasm]. beta D galactose transport via diffusion extracellular to periplasm, encoded by phoE [b0241] or ompF [b0929] or ompN [b1377] or ompC [b2215].
- L Galactonate [extracellular] <-> L Galactonate [periplasm]. L galactonate transport via diffusion extracellular to periplasm, encoded by ompC [b2215] or ompN [b1377] or ompF [b0929] or phoE [b0241].
- D Galactonate [extracellular] <-> D Galactonate [periplasm]. D galactonate transport via diffusion extracellular to periplasm, encoded by phoE [b0241] or ompF [b0929] or ompN [b1377] or ompC [b2215].
- D Galactarate [extracellular] <-> D Galactarate [periplasm]. D galactarte transport via diffusion extracellular to periplasm, encoded by phoE [b0241] or ompF [b0929] or ompN [b1377] or ompC [b2215].
- Galactitol [extracellular] <-> Galactitol [periplasm]. Galactitol transport via diffusion extracellular to periplasm, encoded by phoE [b0241] or ompF [b0929] or ompN [b1377] or ompC [b2215].
- D Galacturonate [extracellular] <-> D Galacturonate [periplasm]. D galacturonate transport via diffusion extracellular to periplasm, encoded by phoE [b0241] or ompF [b0929] or ompN [b1377] or ompC [b2215].
- D Galactose [extracellular] <-> D Galactose [periplasm]. D galactose transport via diffusion extracellular to periplasm, encoded by phoE [b0241] or ompF [b0929] or ompN [b1377] or ompC [b2215].
- D Glucosamine 6 phosphate [extracellular] <-> D Glucosamine 6 phosphate [periplasm]. D glucosamine 6 phosphate transport via diffusion extracellular to periplasm, encoded by phoE [b0241] or ompF [b0929] or ompN [b1377] or ompC [b2215].
- D Glucosamine [extracellular] <-> D Glucosamine [periplasm]. D glucosamine transport via diffusion extracellular to periplasm, encoded by phoE [b0241] or ompF [b0929] or ompN [b1377] or ompC [b2215].
- gamma butyrobetaine [extracellular] <-> gamma butyrobetaine [periplasm]. gamma butyrobetaine transport via diffusion extracellular to periplasm, encoded by phoE [b0241] or ompF [b0929] or ompN [b1377] or ompC [b2215].
- GDP [extracellular] <-> GDP [periplasm]. GDP transport via diffusion extracellular to periplasm, encoded by phoE [b0241] or ompN [b1377] or ompC [b2215] or ompF [b0929].
- D Gluconate [extracellular] <-> D Gluconate [periplasm]. D gluconate transport via diffusion extracellular to periplasm, encoded by phoE [b0241] or ompF [b0929] or ompN [b1377] or ompC [b2215].
- D Glucarate [extracellular] <-> D Glucarate [periplasm]. D glucarate transport via diffusion extracellular to periplasm, encoded by phoE [b0241] or ompF [b0929] or ompN [b1377] or ompC [b2215].
- D Glucuronate 1 phosphate [extracellular] <-> D Glucuronate 1 phosphate [periplasm]. D glucuronate 1 phosphate transport via diffusion extracellular to periplasm, encoded by phoE [b0241] or ompF [b0929] or ompN [b1377] or ompC [b2215].
- D Glucuronate [extracellular] <-> D Glucuronate [periplasm]. D glucuronat transport via diffusion extracellular to periplasm, encoded by phoE [b0241] or ompF [b0929] or ompN [b1377] or ompC [b2215].
- D Glucose [extracellular] <-> D Glucose [periplasm]. glucose transport via diffusion extracellular to periplasm, encoded by phoE [b0241] or ompF [b0929] or ompN [b1377] or ompC [b2215].
- L Glutamine [extracellular] <-> L Glutamine [periplasm]. L glutamine transport via diffusion extracellular to periplasm, encoded by ompF [b0929] or ompN [b1377] or ompC [b2215] or phoE [b0241].
- L Glutamate [extracellular] <-> L Glutamate [periplasm]. L glutamate transport via diffusion extracellular to periplasm, encoded by phoE [b0241] or ompF [b0929] or ompN [b1377] or ompC [b2215].
- D Glyceraldehyde [extracellular] <-> D Glyceraldehyde [periplasm]. Glyceraldehyde transport via diffusion extracellular to periplasm, encoded by phoE [b0241] or ompF [b0929] or ompN [b1377] or ompC [b2215].

Subsystem: Transport, Outer Membrane Porin